One subsystem of 479117.4 (emmamglass/ProbioticsAndWomensHealth), a genome-scale metabolic model of Brevibacterium ravenspurgense: 6 reactions and 2 genes.
The model file names no subsystems; reactions are grouped by the subsystem or pathway that their identifiers have in BiGG, VMH, KEGG or MetaCyc, so a group may be only a fragment of its pathway.
Identifiers like cmi:CMM_2922 are KEGG genes, often of other species, which seem to stand in for this genome's matching genes.

1. 4-carboxymethylenebut-2-en-4-olide lactonohydrolase, EC 3.1.1.45
   trans-4-Carboxymethylenebut-2-en-4-olide + H2O <=> Maleylacetate + H+  (cytosol)
   Genes: cmi:CMM_2922

2. 4-Carboxymethylenebut-2-en-4-olide lactonohydrolase, EC 3.1.1.45
   4-Carboxymethylenebut-2-en-4-olide + H2O <=> H+ + Maleylacetate  (cytosol)
   Genes: cmi:CMM_2922

3. 4-carboxymethylenebut-2-en-4-olide lactonohydrolase, EC 3.1.1.45
   2,5-Dichloro-carboxymethylenebut-2-en-4-olide + H2O => 2,5-Dichloro-4-oxohex-2-enedioate + H+  (cytosol)
   Genes: cmi:CMM_2922

4. 2,3,5-trichlorodienelactone lactonohydrolase, EC 3.1.1.45
   2,3,5-Trichlorodienelactone + H2O => 2,3,5-Trichloromaleylacetate + H+  (cytosol)
   Genes: cmi:CMM_2922

5. Protoanemonin lactonohydrolase, EC 3.1.1.45
   Protoanemonin + H2O <=> cis-Acetylacrylate + H+  (cytosol)
   Genes: cmi:CMM_2922

6. Chloroacetic acid halidohydrolase, EC 3.8.1.2, 3.8.1.3
   H2O + Chloroacetic acid <=> H+ + Cl- + Glycolate  (cytosol)
   Genes: mff:MFFC18_14860

Genes: cmi:CMM_2922, mff:MFFC18_14860

Subsystem: Chlorocyclohexane and chlorobenzene degradation